One subsystem of AGORA 1.03 Staphylococcus haemolyticus JCSC1435, a genome-scale metabolic model of Staphylococcus haemolyticus JCSC1435: 30 reactions and 23 genes.

1. 4-amino-4-deoxychorismate synthase, EC 2.6.1.85
   chorismate + L-glutamine → 4-amino-4-deoxychorismate + L-glutamate(1-)  (cytosol)
   Genes: 279808.3.peg.1359 or 279808.3.peg.1436

2. 4-aminobenzoate synthase, EC 4.1.3.38
   4-amino-4-deoxychorismate → 4-Aminobenzoate + proton + pyruvate  (cytosol)
   Genes: 279808.3.peg.1359 or 279808.3.peg.1436

3. dihydropteroate synthase
   2-Amino-4-hydroxy-6-hydroxymethyl-7,8-dihydropteridine + 4-Aminobenzoate → Dihydropteroate + Water  (cytosol)
   Genes: g.652.peg.1759

4. dihydrofolate synthase, EC 6.3.2.12, 6.3.2.17
   ATP + Dihydropteroate + L-glutamate(1-) → ADP + 7,8-Dihydrofolate + proton + hydrogenphosphate  (cytosol)
   Genes: 279808.3.peg.2669

5. dihydrofolate reductase
   7,8-Dihydrofolate + Nicotinamide adenine dinucleotide phosphate ⇌ Folate + Nicotinamide adenine dinucleotide phosphate - reduced  (cytosol)
   Genes: g.652.peg.153 or g.652.peg.462

6. Dihydrofolate Reductase, EC 1.5.1.3
   7,8-Dihydrofolate + proton + Nicotinamide adenine dinucleotide phosphate - reduced ⇌ Nicotinamide adenine dinucleotide phosphate + 5,6,7,8-Tetrahydrofolate  (cytosol)
   Genes: 279808.3.peg.2127

7. Folylpolyglutamate Synthetase
   ATP + 4 L-glutamate(1-) + 5,6,7,8-Tetrahydrofolate → pentaglutamyl folate (THF) + ADP + 3 Water + proton + hydrogenphosphate  (cytosol)
   Genes: 279808.3.peg.2669

8. TetrahydrofolateL-glutamate gamma-ligase (ADP-forming), EC 6.3.2.17
   ATP + L-glutamate(1-) + 5,6,7,8-Tetrahydrofolate → ADP + proton + hydrogenphosphate + Tetrahydrofolyl-[Glu](2)  (cytosol)
   Genes: g.652.peg.250 and g.652.peg.250

9. Formate-Tetrahydrofolate Ligase
   ATP + Formate + 5,6,7,8-Tetrahydrofolate → 10-Formyltetrahydrofolate + ADP + hydrogenphosphate  (cytosol)
   Genes: g.652.peg.1

10. Folylpolyglutamate Synthetase (10Fthf)
   10-Formyltetrahydrofolate + ATP + 4 L-glutamate(1-) → 10-formyltetrahydrofolate-[Glu](5) + ADP + 3 Water + proton + hydrogenphosphate  (cytosol)
   Genes: g.652.peg.250 and g.652.peg.250

11. Methenyltetrahydrofolate Cyclohydrolase, EC 1.5.1.15, 3.5.4.9
   Water + 5,10-Methenyltetrahydrofolate ⇌ 10-Formyltetrahydrofolate + proton  (cytosol)
   Genes: g.652.peg.1 or (g.652.peg.626 and g.652.peg.626)

12. Glutamate formiminotransferase (EC 2.1.2.5) @ Glutamate formyltransferase
   5-Formiminotetrahydrofolate + L-glutamate(1-) ⇌ N-Formimidoyl-L-glutamate + proton + 5,6,7,8-Tetrahydrofolate  (cytosol)
   Genes: g.652.peg.844

13. Glycine Cleavage System, EC 1.4.4.2, 1.8.1.4, 2.1.2.10
   Glycine + Nicotinamide adenine dinucleotide + 5,6,7,8-Tetrahydrofolate → carbon dioxide + 5,10-Methylenetetrahydrofolate + Nicotinamide adenine dinucleotide - reduced + Ammonium  (cytosol)
   Genes: g.652.peg.940

14. methylenetetrahydrofolate reductase NADPH2
   5-Methyltetrahydrofolate + Nicotinamide adenine dinucleotide phosphate ⇌ 2 proton + 5,10-Methylenetetrahydrofolate + Nicotinamide adenine dinucleotide phosphate - reduced  (cytosol)
   Genes: g.652.peg.1182

15. Methylenetetrahydrofolate Dehydrogenase (NADP), EC 1.5.1.5
   5,10-Methylenetetrahydrofolate + Nicotinamide adenine dinucleotide phosphate ⇌ 5,10-Methenyltetrahydrofolate + Nicotinamide adenine dinucleotide phosphate - reduced  (cytosol)
   Genes: g.652.peg.626 and g.652.peg.626

16. aminomethyltransferase
   5-formyltetrahydrofolate(2-) + proton ⇌ Water + 5,10-Methenyltetrahydrofolate  (cytosol)
   Genes: g.652.peg.940

17. 5-Methyltetrahydrofolate:NAD+ Oxidoreductase / Ec:1.5.1.20
   5-Methyltetrahydrofolate + Nicotinamide adenine dinucleotide ⇌ 2 proton + 5,10-Methylenetetrahydrofolate + Nicotinamide adenine dinucleotide - reduced  (cytosol)
   Genes: g.652.peg.1182

18. dihydropteroate synthase, EC 2.5.1.15
   4-Aminobenzoate + 6-hydroxymethyl-dihydropterin pyrophosphate → Dihydropteroate + Diphosphate  (cytosol)
   Genes: 279808.3.peg.2534

19. dihydropteroate synthase, EC 2.5.1.15
   2-Amino-4-hydroxy-6-hydroxymethyl-7,8-dihydropteridine diphosphate + 4-Aminobenzoate → Dihydropteroate + Diphosphate  (cytosol)
   Genes: g.652.peg.1759

20. alkaline phosphatase (Dihydroneopterin), EC 3.1.3.1
   7,8-dihydroneopterin 3-triphosphate(4-) + 3 Water → Dihydroneopterin + 2 proton + 3 hydrogenphosphate  (cytosol)
   Genes: g.652.peg.1041 or g.652.peg.1690

21. dihydroneopterin aldolase
   Dihydroneopterin → 2-Amino-4-hydroxy-6-hydroxymethyl-7,8-dihydropteridine + glycolaldehyde  (cytosol)
   Genes: g.652.peg.1808

22. 2-amino-4-hydroxy-6-hydroxymethyldihydropteridine diphosphokinase
   2-Amino-4-hydroxy-6-hydroxymethyl-7,8-dihydropteridine + ATP → 2-Amino-4-hydroxy-6-hydroxymethyl-7,8-dihydropteridine diphosphate + AMP + proton  (cytosol)
   Genes: g.652.peg.1399

23. dihydroneopterin aldolase
   Dihydroneopterin → 6-hydroxymethyl dihydropterin + glycolaldehyde  (cytosol)
   Genes: 279808.3.peg.2533

24. 6-hydroxymethyl-dihydropterin pyrophosphokinase, EC 2.7.6.3
   6-hydroxymethyl dihydropterin + ATP → 6-hydroxymethyl-dihydropterin pyrophosphate + AMP + proton  (cytosol)
   Genes: 279808.3.peg.2532

25. Meso-diaminopimelate D-dehydrogenase
   meso-2,6-Diaminoheptanedioate + Water + Nicotinamide adenine dinucleotide phosphate ⇌ proton + L-2-Amino-6-oxopimelate + Nicotinamide adenine dinucleotide phosphate - reduced + Ammonium  (cytosol)
   Genes: g.652.peg.2330

26. 5-Formethyltetrahydrofolate Cyclo-Ligase, EC 6.3.3.2
   5-formyltetrahydrofolate(2-) + ATP → ADP + 5,10-Methenyltetrahydrofolate + hydrogenphosphate  (cytosol)
   Genes: g.652.peg.893

27. GTP 7, 8-8, 9-Dihydrolase, EC 3.5.4.16
   GTP + Water → Formamidopyrimidine nucleoside triphosphate  (cytosol)
   Genes: g.652.peg.1999

28. Formamidopyrimidine Nucleoside Triphosphate 7, 8-8, 9-Dihydrolase, EC 3.5.4.16
   Formamidopyrimidine nucleoside triphosphate + Water → 2,5-Diaminopyrimidine nucleoside triphosphate + Formate + proton  (cytosol)
   Genes: g.652.peg.1999

29. GTP 7, 8-8, 9-Dihydrolase, EC 3.5.4.16
   2,5-Diaminopyrimidine nucleoside triphosphate → 2,5-Diamino-6-(5-triphosphoryl-3,4-trihydroxy-2-oxopentyl)- amino-4-oxopyrimidine  (cytosol)
   Genes: g.652.peg.1999

30. 2-Amino-4-Hydroxy-6- (Erythro-1, 2, 3-Trihydroxypropyl) Dihydropteridine Triphosphate 7, 8-8, 9-Dihydrolase, EC 3.5.4.16
   7,8-dihydroneopterin 3-triphosphate(4-) + Water → 2,5-Diamino-6-(5-triphosphoryl-3,4-trihydroxy-2-oxopentyl)- amino-4-oxopyrimidine  (cytosol)
   Genes: g.652.peg.1999

Genes: 279808.3.peg.1359, 279808.3.peg.1436, g.652.peg.1041, g.652.peg.1690, g.652.peg.2330, g.652.peg.153, g.652.peg.462, 279808.3.peg.2127, 279808.3.peg.2669, g.652.peg.1808, 279808.3.peg.2533, g.652.peg.1759, 279808.3.peg.2534, g.652.peg.940, g.652.peg.250, g.652.peg.893, g.652.peg.1, g.652.peg.844, g.652.peg.1399, 279808.3.peg.2532, g.652.peg.1182, g.652.peg.626, g.652.peg.1999

Subsystem: Folate metabolism